2-Oxocarboxylic acid metabolism - Shewanella algae
KEGG pathway salg01210
Organism: Shewanella algae (Prokaryotes > Bacteria > other Gammaproteobacteria > Shewanella)
Derived from the reference map by orthology, which does not show that the pathway is active here.
Only part of this genome's gene assignments is listed here.
Class: Pathway map

[Citrate cycle, first carbon oxidation, oxaloacetate => 2-oxoglutarate (module M00010, complete in this genome)]
Step 1: Oxaloacetate + Acetyl-CoA => Citrate. Citrate + CoA <=> Acetyl-CoA + H2O + Oxaloacetate (R00351, EC 2.3.3.1, 2.3.3.5). Catalysed by citrate synthase: BS332_20940; 2-methylcitrate synthase: BS332_09225.
Step 2: Citrate => Isocitrate. Citrate <=> cis-Aconitate + H2O (R01325, EC 4.2.1.3). Catalysed by aconitate hydratase 2 / 2-methylisocitrate dehydratase: BS332_09690; aconitate hydratase A / 2-methylisocitrate dehydratase: BS332_03015. Then: Isocitrate <=> cis-Aconitate + H2O (R01900, EC 4.2.1.3). Catalysed by aconitate hydratase 2 / 2-methylisocitrate dehydratase: BS332_09690; aconitate hydratase A / 2-methylisocitrate dehydratase: BS332_03015. Alternatively: Citrate <=> Isocitrate (R01324, EC 4.2.1.3). Catalysed by aconitate hydratase 2 / 2-methylisocitrate dehydratase: BS332_09690; aconitate hydratase A / 2-methylisocitrate dehydratase: BS332_03015.
Step 3: Isocitrate => 2-Oxoglutarate. Isocitrate + NADP+ <=> Oxalosuccinate + NADPH + H+ (R01899, EC 1.1.1.42). Catalysed by isocitrate dehydrogenase: BS332_19475. Then: Oxalosuccinate <=> 2-Oxoglutarate + CO2 (R00268, EC 1.1.1.42). Catalysed by isocitrate dehydrogenase: BS332_19475. Alternatively: Isocitrate + NADP+ <=> 2-Oxoglutarate + CO2 + NADPH + H+ (R00267, EC 1.1.1.42). Catalysed by isocitrate dehydrogenase: BS332_19475. Alternatively: Isocitrate + NAD+ <=> 2-Oxoglutarate + CO2 + NADH + H+ (R00709, EC 1.1.1.41). Catalysed by isocitrate dehydrogenase (NAD+): BS332_00380.

[Further reactions]
  (R)-2,3-Dihydroxy-3-methylbutanoate => 3-Methyl-2-oxobutanoic acid. (R)-2,3-Dihydroxy-3-methylbutanoate <=> 3-Methyl-2-oxobutanoic acid + H2O (R04441, EC 4.2.1.9). Catalysed by dihydroxy-acid dehydratase: BS332_05240.
  3-Methyl-2-oxobutanoic acid <=> L-Valine. L-Valine + 2-Oxoglutarate <=> 3-Methyl-2-oxobutanoic acid + L-Glutamate (R01214, EC 2.6.1.42). Catalysed by branched-chain amino acid aminotransferase: BS332_09205.
  (R)-2,3-Dihydroxy-3-methylpentanoate => (S)-3-Methyl-2-oxopentanoic acid. (R)-2,3-Dihydroxy-3-methylpentanoate <=> (S)-3-Methyl-2-oxopentanoic acid + H2O (R05070, EC 4.2.1.9). Catalysed by dihydroxy-acid dehydratase: BS332_05240.
  (S)-3-Methyl-2-oxopentanoic acid <=> L-Isoleucine. L-Isoleucine + 2-Oxoglutarate <=> (S)-3-Methyl-2-oxopentanoic acid + L-Glutamate (R02199, EC 2.6.1.42). Catalysed by branched-chain amino acid aminotransferase: BS332_09205.
  N-Acetyl-L-glutamate => N-Acetyl-L-glutamate 5-phosphate. ATP + N-Acetyl-L-glutamate <=> ADP + N-Acetyl-L-glutamate 5-phosphate (R02649, EC 2.7.2.8). Catalysed by acetylglutamate kinase: BS332_05790.
  N-Acetyl-L-glutamate 5-semialdehyde => N-Acetylornithine. N-Acetylornithine + 2-Oxoglutarate <=> N-Acetyl-L-glutamate 5-semialdehyde + L-Glutamate (R02283, EC 2.6.1.11). Catalysed by acetylornithine/N-succinyldiaminopimelate aminotransferase: BS332_10680.
  3-Methyl-2-oxobutanoic acid + Acetyl-CoA => alpha-Isopropylmalate. alpha-Isopropylmalate + CoA <=> Acetyl-CoA + 3-Methyl-2-oxobutanoic acid + H2O (R01213, EC 2.3.3.13). Catalysed by 2-isopropylmalate synthase: BS332_09375.
  L-Aspartate => 4-Phospho-L-aspartate. ATP + L-Aspartate <=> ADP + 4-Phospho-L-aspartate (R00480, EC 2.7.2.4). Catalysed by aspartate kinase: BS332_00135, BS332_03300.
  4-Phospho-L-aspartate => L-Aspartate 4-semialdehyde. L-Aspartate 4-semialdehyde + Orthophosphate + NADP+ <=> 4-Phospho-L-aspartate + NADPH + H+ (R02291, EC 1.2.1.11). Catalysed by aspartate-semialdehyde dehydrogenase: BS332_16075.
  Links 2-Oxoglutarate + L-Phenylalanine and L-Glutamate + Phenylpyruvate. L-Phenylalanine + 2-Oxoglutarate <=> Phenylpyruvate + L-Glutamate (R00694, EC 2.6.1.1). Catalysed by aspartate aminotransferase: BS332_18115, BS332_18295.
  Links 2-Oxoglutarate + L-Tyrosine and L-Glutamate + 3-(4-Hydroxyphenyl)pyruvate. L-Tyrosine + 2-Oxoglutarate <=> 3-(4-Hydroxyphenyl)pyruvate + L-Glutamate (R00734, EC 2.6.1.1). Catalysed by aspartate aminotransferase: BS332_18115, BS332_18295.
  2-Oxoglutarate => Succinyl-CoA. 2-Oxoglutarate + CoA + NAD+ <=> Succinyl-CoA + CO2 + NADH + H+ (R08549, EC 1.2.1.105). Catalysed by 2-oxoglutarate dehydrogenase E1 component: BS332_20915; dihydrolipoyl dehydrogenase: BS332_09665; 2-oxoglutarate dehydrogenase E2 component (dihydrolipoamide succinyltransferase): BS332_20910.
  2-Oxoadipate => Glutaryl-CoA. 2-Oxoadipate + CoA + NAD+ <=> Glutaryl-CoA + CO2 + NADH + H+ (R01933, EC 1.2.1.-). Catalysed by dihydrolipoyl dehydrogenase: BS332_09665; 2-oxoglutarate dehydrogenase E2 component (dihydrolipoamide succinyltransferase): BS332_20910.
  Pyruvate => Acetyl-CoA. Pyruvate + CoA + NAD+ <=> Acetyl-CoA + CO2 + NADH + H+ (R00209, EC 1.2.1.104). Catalysed by pyruvate dehydrogenase E1 component: BS332_09655; dihydrolipoyl dehydrogenase: BS332_09665; pyruvate dehydrogenase E2 component (dihydrolipoyllysine-residue acetyltransferase): BS332_09660.
  3-Methyl-2-oxobutanoic acid => 2-Methylpropanoyl-CoA. 3-Methyl-2-oxobutanoic acid + CoA + NAD+ <=> 2-Methylpropanoyl-CoA + CO2 + NADH + H+ (R01210, EC 1.2.1.25). Catalysed by 2-oxoisovalerate dehydrogenase E1 component subunit alpha: BS332_18150; 2-oxoisovalerate dehydrogenase E1 component subunit beta: BS332_18145; dihydrolipoyl dehydrogenase: BS332_09665; 2-oxoisovalerate dehydrogenase E2 component (dihydrolipoyl transacylase): BS332_18140.
  2-Oxobutanoate <=> (S)-2-Aminobutanoate. (S)-2-Aminobutanoate + 2-Oxoglutarate <=> 2-Oxobutanoate + L-Glutamate (R10991, EC 2.6.1.42). Catalysed by branched-chain amino acid aminotransferase: BS332_09205.
  (S)-3-Methyl-2-oxopentanoic acid => (S)-2-Methylbutanoyl-CoA. (S)-3-Methyl-2-oxopentanoic acid + CoA + NAD+ <=> (S)-2-Methylbutanoyl-CoA + CO2 + NADH + H+ (R03171, EC 1.2.1.25). Catalysed by 2-oxoisovalerate dehydrogenase E1 component subunit alpha: BS332_18150; 2-oxoisovalerate dehydrogenase E1 component subunit beta: BS332_18145; dihydrolipoyl dehydrogenase: BS332_09665; 2-oxoisovalerate dehydrogenase E2 component (dihydrolipoyl transacylase): BS332_18140.
  Oxaloacetate <=> L-Aspartate. L-Aspartate + 2-Oxoglutarate <=> Oxaloacetate + L-Glutamate (R00355, EC 2.6.1.1). Catalysed by aspartate aminotransferase: BS332_18115, BS332_18295.
  4-Methyl-2-oxopentanoate <=> L-Leucine. L-Leucine + 2-Oxoglutarate <=> 4-Methyl-2-oxopentanoate + L-Glutamate (R01090, EC 2.6.1.42). Catalysed by branched-chain amino acid aminotransferase: BS332_09205.
  4-Methyl-2-oxopentanoate => 3-Methylbutanoyl-CoA. 4-Methyl-2-oxopentanoate + CoA + NAD+ <=> 3-Methylbutanoyl-CoA + CO2 + NADH + H+ (R01651, EC 1.2.1.25). Catalysed by 2-oxoisovalerate dehydrogenase E1 component subunit alpha: BS332_18150; 2-oxoisovalerate dehydrogenase E1 component subunit beta: BS332_18145; dihydrolipoyl dehydrogenase: BS332_09665; 2-oxoisovalerate dehydrogenase E2 component (dihydrolipoyl transacylase): BS332_18140.
  L-Alanine <=> Pyruvate. L-Alanine + Glyoxylate <=> Pyruvate + Glycine (R00369, EC 2.6.1.44). Catalysed by alanine-glyoxylate transaminase / serine-glyoxylate transaminase / serine-pyruvate transaminase: BS332_05230.
  Links 2-Oxo-5-methylthiopentanoic acid and Homomethionine. 2-Oxo-5-methylthiopentanoic acid + L-Amino acid <=> Homomethionine + 2-Oxo acid (R08622, EC 2.6.1.-). Catalysed by branched-chain amino acid aminotransferase: BS332_09205.
  Links 2-Oxo-6-methylthiohexanoic acid and Dihomomethionine. 2-Oxo-6-methylthiohexanoic acid + L-Amino acid <=> Dihomomethionine + 2-Oxo acid (R08626, EC 2.6.1.-). Catalysed by branched-chain amino acid aminotransferase: BS332_09205.

[Modules complete in this genome]
  Ornithine biosynthesis, glutamate => ornithine (M00028)
  Citrate cycle, first carbon oxidation, oxaloacetate => 2-oxoglutarate (M00010)
  Citrate cycle, second carbon oxidation, 2-oxoglutarate => oxaloacetate (M00011)
  Leucine biosynthesis, 2-oxoisovalerate => 2-oxoisocaproate (M00432)
  Pyruvate oxidation, pyruvate => acetyl-CoA (M00307)
